A KEGG organism pathway
Organism: Listeria monocytogenes J0161 (Prokaryotes > Bacteria > Bacilli > Listeria)
The steps and any description are KEGG's general ones. This genome's genes are matched to them by orthology.

[Genes]
  LMOG_01899: preprotein translocase SecY subunit [K03076]
  LMOG_02592: preprotein translocase SecE subunit [K03073]
  LMOG_02413: preprotein translocase SecG subunit [K03075]
  LMOG_00169: protein-export membrane protein SecDF [K12257]
  LMOG_00167: preprotein translocase [K03210]
  LMOG_00326: OxaA-like protein [K03217]
  LMOG_01636: spoJ protein [K03217]
  LMOG_02170: translocase subunit secA 2 [K03070; EC 7.4.2.8]
  LMOG_02353: preprotein translocase SecA subunit [K03070; EC 7.4.2.8]
  LMOG_01440: signal recognition particle protein [K03106; EC 3.6.5.4]
  LMOG_01438: signal recognition particle-docking protein FtsY [K03110]
  LMOG_02719: twin-arginine translocation protein TatA [K03116]
  LMOG_02720: twin arginine-targeting protein translocase TatC [K03118]
  LMOG_00446: signal peptidase I [K03100; EC 3.4.21.89]
  LMOG_00447: signal peptidase I [K03100; EC 3.4.21.89]
  LMOG_00448: signal peptidase I [K03100; EC 3.4.21.89]
  LMOG_01396: signal peptidase II [K03101; EC 3.4.23.36]

The pathway described above: Protein export - Listeria monocytogenes J0161
KEGG pathway lmj03060
Class: Genetic Information Processing > Folding, sorting and degradation
